Reactions with no subsystem in Faecalibacterium prausnitzii (part 1 of 2)
Subsystem of 853.0 (lanl/friendlyNets), a genome-scale metabolic model of Faecalibacterium prausnitzii. It holds 200 reactions and 177 genes.

1. FACOAL160(ISO), EC 6.2.1.3
   fa6 + ATP + CoA -> AMP + fa6coa + PPi  (cytosol)
   Genes: UYJ02643.1 or UYJ02642.1 or UYJ00960.1

2. DNA replication
   -> DNA replication  (cytosol)
   Genes: (UYJ01362.1 and UYJ00440.1 and UYJ01600.1 and UYJ01819.1 and (UYJ02737.1 or UYJ01250.1 or UYJ01951.1) and UYJ01683.1 and UYJ00435.1 and UYJ01174.1 and (UYJ02118.1 or UYJ00834.1 or UYJ01227.1 or UYJ00664.1) and UYJ01692.1 and UYJ02277.1 and UYJ00434.1 and UYJ01682.1 and UYJ00439.1 and (UYJ01366.1 or UYJ01856.1) and UYJ00422.1 and UYJ01517.1) or UYJ00994.1 or UYJ01965.1 or UYJ01650.1

3. biomass
   0.00719528 Siroheme + 0.00719528 Mn2+ + 0.0544956 L-Tryptophan + 0.0251172 Phosphatidylglycerol dioctadecanoyl + 0.00309563 Stearoyllipoteichoic acid (n=24), linked, unsubstituted + 0.00719528 Sulfate + 0.00309563 Stearoyllipoteichoic acid (n=24), linked, glucose substituted + 0.0251172 phosphatidylethanolamine dioctadecanoyl + 0.00719528 Heme + 0.0251172 Stearoylcardiolipin (B. subtilis) + 0.00309563 Stearoyllipoteichoic acid (n=24), linked, N-acetyl-D-glucosamine + 0.00309563 tcam + 0.00719528 Ca2+ + 0.00719528 GSH + 0.00719528 Zn2+ + 0.00309563 Stearoyllipoteichoic acid (n=24), linked, D-alanine substituted + 0.00719528 Cl- + 0.0116907 dGTP + 0.00719528 S-Adenosyl-L-methionine + 0.409331 Glycine + 0.176189 L-Phenylalanine + RNA transcription + Protein biosynthesis + 0.161028 L-Proline + 0.00719528 Calomide + 0.00719528 Tetrahydrofolate + 0.00719528 FAD + 0.0151845 TTP + 0.0424026 GTP + 0.00309563 glycerol teichoic acid (n=45), linked, unsubstituted + 0.11104 L-Tyrosine + 0.186842 L-Threonine + 0.267561 L-Alanine + 0.0261242 CTP + 0.261005 L-Glutamine + 41.2914 ATP + 0.00719528 NADP + 0.056954 L-Cysteine + 0.00719528 Fe2+ + 0.00719528 BIOT + 0.193398 L-Arginine + 0.00719528 Putrescine + 0.34746 L-Leucine + 0.00719528 UDP-N-acetylglucosamine + 0.00719528 CoA + 0.00719528 ACP + 0.00719528 Spermidine + 0.148326 L-Aspartate + 0.00719528 TPP + 0.00309563 glycerol teichoic acid (n=45), linked, D-ala substituted + 0.00719528 Mg + 0.00309563 Bactoprenyl diphosphate + 0.00719528 NAD + DNA replication + 0.261005 L-Glutamate + 0.00309563 Peptidoglycan polymer (n subunits) + 0.0151845 dATP + 0.00719528 FMN + 0.00719528 K+ + 0.216753 L-Serine + 0.00719528 Menaquinone 8 + 0.307716 L-Valine + 0.148326 L-Asparagine + 41.257 H+ + 0.0819482 L-Histidine + 0.113498 L-Methionine + 0.0116907 dCTP + 0.00719528 Riboflavin + 0.270429 L-Isoleucine + 0.0282247 UTP + 0.00719528 5-Methyltetrahydrofolate + 0.00719528 fe3 + 0.323695 L-Lysine + 0.00719528 10-Formyltetrahydrofolate + 0.00309563 glycerol teichoic acid (n=45), linked, glucose substituted + 0.00719528 Ubiquinone-8 + 0.00719528 Co2+ + 0.00719528 Cu2+ + 0.00719528 Pyridoxal phosphate + 0.00719528 2-Demethylmenaquinone 8 -> Biomass + 0.00719528 Cobinamide + 41.2498 Phosphate + 0.00719528 apo-ACP + 0.00719528 Dimethylbenzimidazole + 41.257 ADP + 0.0123825 Peptidoglycan polymer (n-1 subunits) + 45.354 H2O + 0.184897 PPi  (cytosol)

4. Teichoic acid (glucose substituted) export, EC 3.6.3.40
   Prenol-45n teichoic acid-glucose substituted + Peptidoglycan polymer (n-1 subunits) <-> glycerol teichoic acid (n=45), linked, glucose substituted + H+ + Undecaprenylphosphate  (cytosol)
   Genes: UYJ00221.1

5. Teichoic acid (unsubstituted) export, EC 3.6.3.40
   Prenol-45n teichoic acid + Peptidoglycan polymer (n-1 subunits) <-> glycerol teichoic acid (n=45), linked, unsubstituted + H+ + Undecaprenylphosphate  (cytosol)
   Genes: UYJ00221.1

6. Teichoic acid (D-alanine substituted) export, EC 3.6.3.40
   Prenol-45n teichoic acid-alanine substituted + Peptidoglycan polymer (n-1 subunits) <-> glycerol teichoic acid (n=45), linked, D-ala substituted + H+ + Undecaprenylphosphate  (cytosol)
   Genes: UYJ00221.1

7. Peptidoglycan subunit synthesis
   Undecaprenyl-diphospho-N-acetylmuramoyl--N-acetylglucosamine-L-ala-D-glu-meso-2-6-diaminopimeloyl-D-ala-D-ala + Peptidoglycan polymer (n-1 subunits) <-> Bactoprenyl diphosphate + Peptidoglycan polymer (n subunits)  (cytosol)
   Genes: UYJ01658.1

8. aminopeptidase, EC 3.4.13.18
   gly-asp-L + H2O <-> Glycine + L-Aspartate  (cytosol)
   Genes: UYJ00772.1

9. Gly-Phe aminopeptidase, EC 3.4.11.2
   Gly-Phe + H2O <-> L-Phenylalanine + Glycine  (cytosol)
   Genes: UYJ00772.1

10. aminopeptidase, EC 3.4.13.18
   L-alanylglycine + H2O <-> L-Alanine + Glycine  (cytosol)
   Genes: UYJ00772.1

11. Gly-Try aminopeptidase, EC 3.4.11.2
   Gly-Tyr + H2O <-> L-Tyrosine + Glycine  (cytosol)
   Genes: UYJ00772.1

12. aminopeptidase, EC 3.4.13.18
   Gly-Gln + H2O <-> Glycine + L-Glutamine  (cytosol)
   Genes: UYJ00772.1

13. Gly-Cys aminopeptidase, EC 3.4.11.2
   Gly-Cys + H2O <-> Glycine + L-Cysteine  (cytosol)
   Genes: UYJ00772.1

14. methionyl aminopeptidase
   gly-glu-L + H2O <-> L-Glutamate + Glycine  (cytosol)
   Genes: UYJ00772.1

15. 10-Formyltetrahydrofolate:L-glutamate ligase (ADP-forming), EC 6.3.2.12, 6.3.2.17
   10-Formyltetrahydrofolate + ATP + L-Glutamate -> 10-Formyl-THF-L-glutamate + ADP + Phosphate + H+  (cytosol)
   Genes: (UYJ00803.1 or UYJ00987.1) and (UYJ00803.1 or UYJ00987.1)

16. methionyl aminopeptidase
   ala-L-glu-L + H2O <-> L-Glutamate + L-Alanine  (cytosol)
   Genes: UYJ00772.1

17. methionyl aminopeptidase
   ala-L-Thr-L + H2O <-> L-Threonine + L-Alanine  (cytosol)
   Genes: UYJ00772.1

18. aminopeptidase, EC 3.4.13.18
   Ala-Gln + H2O <-> L-Alanine + L-Glutamine  (cytosol)
   Genes: UYJ00772.1

19. aminopeptidase, EC 3.4.13.18
   ala-L-asp-L + H2O <-> L-Alanine + L-Aspartate  (cytosol)
   Genes: UYJ00772.1

20. aminopeptidase, EC 3.4.13.18
   Ala-His + H2O <-> L-Histidine + L-Alanine  (cytosol)
   Genes: UYJ00772.1

21. methionyl aminopeptidase
   met-L-ala-L + H2O + H+ <-> L-Alanine + L-Methionine  (cytosol)
   Genes: UYJ00772.1

22. aminopeptidase, EC 3.4.13.18
   Gly-Met + H2O <-> Glycine + L-Methionine  (cytosol)
   Genes: UYJ00772.1

23. Gly-Leu aminopeptidase, EC 3.4.11.2
   Gly-Leu + H2O <-> Glycine + L-Leucine  (cytosol)
   Genes: UYJ00772.1

24. methionyl aminopeptidase
   gly-asn-L + H2O <-> Glycine + L-Asparagine  (cytosol)
   Genes: UYJ00772.1

25. Lysophospholipase L1 (2-acylglycerophosphoethanolamine, n-C16:1) (periplasm), EC 3.1.1.5
   1-Acyl-sn-glycero-3-phosphoethanolamine hexadec-9-enoyl + H2O <-> Glycerophosphoethanolamine + hexadecenoate + H+  (cytosol)
   Genes: UYJ00640.1

26. Lysophospholipase L2 (2-acylglycerophosphoethanolamine, n-C12:0), EC 3.1.1.5
   2-Acyl-sn-glycero-3-phosphoethanolamine dodecanoyl + H2O <-> H+ + Glycerophosphoethanolamine + ddca  (cytosol)
   Genes: UYJ00640.1

27. Lysophospholipase L1 (2-acylglycerophosphoethanolamine, n-C18:1) (periplasm), EC 3.1.1.5
   L-2-Lysophosphatidylethanolamine + H2O <-> H+ + Glycerophosphoethanolamine + octadecenoate  (cytosol)
   Genes: UYJ00640.1

28. Lysophospholipase L2 (2-acylglycerophosphoethanolamine, n-C16:0), EC 3.1.1.5
   2-Acyl-sn-glycero-3-phosphoethanolamine (n-C16:0) + H2O <-> Palmitate + H+ + Glycerophosphoethanolamine  (cytosol)
   Genes: UYJ00640.1

29. Lysophospholipase L1 (2-acylglycerophosphotidate, n-C16:0) (periplasm), EC 3.1.1.5
   1-hexadecanoyl-sn-glycerol 3-phosphate + H2O <-> 2 H+ + Glycerol-3-phosphate + Palmitate  (cytosol)
   Genes: UYJ00640.1

30. isopentadecanoyl-CDPdiacylglycerol:sn-glycerol-3-phosphate 3-phosphatidyltransferase, EC 2.7.8.5
   Glycerol-3-phosphate + CDP-1,2-diisopentadecanoylglycerol <-> Diisopentadecanoylphosphatidylglycerophosphate + CMP  (cytosol)
   Genes: UYJ00788.1

31. Lysophospholipase L2 (2-acylglycerophosphotidate, n-C12:0), EC 3.1.1.5
   2-dodecanoyl-sn-glycerol 3-phosphate + H2O <-> ddca + 2 H+ + Glycerol-3-phosphate  (cytosol)
   Genes: UYJ00640.1

32. Lysophospholipase L1 (2-acylglycerophosphotidate, n-C12:0) (periplasm), EC 3.1.1.5
   1-dodecanoyl-sn-glycerol 3-phosphate + H2O <-> H+ + Glycerol-3-phosphate + ddca  (cytosol)
   Genes: UYJ00640.1

33. Lysophospholipase L2 (2-acylglycerophosphotidate, n-C18:1), EC 3.1.1.5
   2-octadec-11-enoyl-sn-glycerol 3-phosphate + H2O <-> octadecenoate + 2 H+ + Glycerol-3-phosphate  (cytosol)
   Genes: UYJ00640.1

34. Lysophospholipase L1 (2-acylglycerophosphotidate, n-C18:1) (periplasm), EC 3.1.1.5
   1-octadec-11-enoyl-sn-glycerol 3-phosphate + H2O <-> 2 H+ + Glycerol-3-phosphate + octadecenoate  (cytosol)
   Genes: UYJ00640.1

35. anteisopentadecanoyl-CDPdiacylglycerol:sn-glycerol-3-phosphate 3-phosphatidyltransferase, EC 2.7.8.5
   CDP-1,2-dianteisopentadecanoylglycerol + Glycerol-3-phosphate <-> Dianteisopentadecanoylphosphatidylglycerophosphate + CMP  (cytosol)
   Genes: UYJ00788.1

36. Phosphatidylglycerol synthase (n-C16:0), EC 2.7.8.5
   CDP-1,2-dihexadecanoylglycerol + Glycerol-3-phosphate <-> Phosphatidylglycerophosphate dihexadecanoyl + CMP  (cytosol)
   Genes: UYJ00788.1

37. Phosphatidylglycerol synthase (n-C18:1), EC 2.7.8.5
   CDP-1,2-dioctadec-11-enoylglycerol + Glycerol-3-phosphate <-> Phosphatidylglycerophosphate dioctadec-11-enoyl + CMP  (cytosol)
   Genes: UYJ00788.1

38. Lysophospholipase L2 (2-acylglycerophosphotidate, n-C18:0), EC 3.1.1.5
   2-octadecanoyl-sn-glycerol 3-phosphate + H2O <-> ocdca + 2 H+ + Glycerol-3-phosphate  (cytosol)
   Genes: UYJ00640.1

39. Lysophospholipase L1 (2-acylglycerophosphotidate, n-C18:0) (periplasm), EC 3.1.1.5
   1-octadecanoyl-sn-glycerol 3-phosphate + H2O <-> H+ + Glycerol-3-phosphate + ocdca  (cytosol)
   Genes: UYJ00640.1

40. isohexadecanoyl-CDPdiacylglycerol:sn-glycerol-3-phosphate 3-phosphatidyltransferase, EC 2.7.8.5
   Glycerol-3-phosphate + CDP-1,2-diisohexadecanoylglycerol <-> Diisohexadecanoylphosphatidylglycerophosphate + CMP  (cytosol)
   Genes: UYJ00788.1

41. Lysophospholipase L2 (2-acylglycerophosphotidate, n-C16:1), EC 3.1.1.5
   2-hexadec-9-enoyl-sn-glycerol 3-phosphate + H2O <-> 2 H+ + Glycerol-3-phosphate + hexadecenoate  (cytosol)
   Genes: UYJ00640.1

42. glycerol-3-phosphate acyltransferase (C12:0), EC 2.3.1.15
   Glycerol-3-phosphate + Dodecanoyl-ACP -> ACP + 1-dodecanoyl-sn-glycerol 3-phosphate  (cytosol)
   Genes: UYJ02255.1 or UYJ02641.1 or UYJ02185.1

43. acyl-[acyl-carrier-protein] synthetase  (n-C16:1), EC 6.2.1.20
   ATP + ACP + hexadecenoate -> Hexadecenoyl-ACP + PPi + AMP + 2 H+  (cytosol)
   Genes: UYJ02255.1 or UYJ02641.1 or UYJ02185.1

44. laurate-[acyl-carrier-protein] ligase, EC 6.2.1.20
   ATP + ddca + ACP -> PPi + AMP + H+ + Dodecanoyl-ACP  (cytosol)
   Genes: UYJ02255.1 or UYJ02641.1 or UYJ02185.1

45. acyl-[acyl-carrier-protein] synthetase  (n-C14:1), EC 6.2.1.20
   ATP + ACP + tetradecenoate -> PPi + AMP + 2 H+ + Tetradecenoyl-ACP  (cytosol)
   Genes: UYJ02255.1 or UYJ02641.1 or UYJ02185.1

46. glycerol-3-phosphate acyltransferase (C14:1), EC 2.3.1.15
   Tetradecenoyl-ACP + 2 H+ + Glycerol-3-phosphate -> ACP + 1-tetradec-7-enoyl-sn-glycerol 3-phosphate  (cytosol)
   Genes: UYJ02255.1 or UYJ02641.1 or UYJ02185.1

47. Lysophospholipase L1 (2-acylglycerophosphotidate, n-C14:1) (periplasm), EC 3.1.1.5
   1-tetradec-7-enoyl-sn-glycerol 3-phosphate + H2O -> tetradecenoate + 2 H+ + Glycerol-3-phosphate  (cytosol)
   Genes: UYJ00640.1

48. Phosphatidylglycerol synthase (n-C18:0), EC 2.7.8.5
   Glycerol-3-phosphate + CDP-1,2-dioctadecanoylglycerol <-> Phosphatidylglycerophosphate dioctadecanoyl + CMP  (cytosol)
   Genes: UYJ00788.1

49. phosphatidylglycerol phosphate phosphatase (n-C18:0), EC 3.1.3.27
   H2O + Phosphatidylglycerophosphate dioctadecanoyl -> Phosphate + H+ + Phosphatidylglycerol dioctadecanoyl  (cytosol)

50. stearoyl-cardiolipin synthase
   2 Phosphatidylglycerol dioctadecanoyl -> Glycerol + Stearoylcardiolipin (B. subtilis)  (cytosol)

51. Lysophospholipase L2 (2-acylglycerophosphotidate, n-C16:0), EC 3.1.1.5
   2-hexadecanoyl-sn-glycerol 3-phosphate + H2O <-> 2 H+ + Glycerol-3-phosphate + Palmitate  (cytosol)
   Genes: UYJ00640.1

52. Phosphatidylglycerol synthase (n-C14:1), EC 2.7.8.5
   Glycerol-3-phosphate + CDP-1,2-ditetradec-7-enoylglycerol <-> Phosphatidylglycerophosphate ditetradec-7-enoyl + CMP  (cytosol)
   Genes: UYJ00788.1

53. Lysophospholipase L2 (2-acylglycerophosphotidate, n-C14:0), EC 3.1.1.5
   2-tetradecanoyl-sn-glycerol 3-phosphate + H2O <-> 2 H+ + Glycerol-3-phosphate + Myristic acid  (cytosol)
   Genes: UYJ00640.1

54. Glycerophosphodiester phosphodiesterase (Glycerophosphoserine), EC 3.1.4.46
   Glycerophosphoserine + H2O <-> L-Serine + H+ + Glycerol-3-phosphate  (cytosol)
   Genes: UYJ02575.1

55. Phosphatidylserine syntase (n-C18:0), EC 2.7.8.8
   L-Serine + CDP-1,2-dioctadecanoylglycerol -> CMP + 2 H+ + phosphatidylserine dioctadecanoyl  (cytosol)

56. Phosphatidylserine decarboxylase (n-C18:0), EC 4.1.1.65
   phosphatidylserine dioctadecanoyl + 2 H+ -> CO2 + phosphatidylethanolamine dioctadecanoyl  (cytosol)

57. anteisoheptadecanoyl-CDPdiacylglycerol:sn-glycerol-3-phosphate 3-phosphatidyltransferase, EC 2.7.8.5
   Glycerol-3-phosphate + CDP-1,2-dianteisoheptadecanoylglycerol <-> Dianteisoheptadecanoylphosphatidylglycerophosphate + CMP  (cytosol)
   Genes: UYJ00788.1

58. Phosphatidylglycerol synthase (n-C14:0), EC 2.7.8.5
   CDP-1,2-ditetradecanoylglycerol + Glycerol-3-phosphate <-> Phosphatidylglycerophosphate ditetradecanoyl + CMP  (cytosol)
   Genes: UYJ00788.1

59. isoheptadecanoyl-CDPdiacylglycerol:sn-glycerol-3-phosphate 3-phosphatidyltransferase, EC 2.7.8.5
   CDP-1,2-diisoheptadecanoylglycerol + Glycerol-3-phosphate <-> Diisoheptadecanoylphosphatidylglycerophosphate + CMP  (cytosol)
   Genes: UYJ00788.1

60. glycerol-3-phosphate acyltransferase (C16:0), EC 2.3.1.15
   Palmitoyl-ACP + 2 H+ + Glycerol-3-phosphate -> ACP + 1-hexadecanoyl-sn-glycerol 3-phosphate  (cytosol)
   Genes: UYJ02255.1 or UYJ02641.1 or UYJ02185.1

61. Lysophospholipase L1 (2-acylglycerophosphotidate, n-C16:1) (periplasm), EC 3.1.1.5
   1-hexadec-9-enoyl-sn-glycerol 3-phosphate + H2O <-> 2 H+ + Glycerol-3-phosphate + hexadecenoate  (cytosol)
   Genes: UYJ00640.1

62. isotetradecanoyl-CDPdiacylglycerol:sn-glycerol-3-phosphate 3-phosphatidyltransferase, EC 2.7.8.5
   Glycerol-3-phosphate + CDP-1,2-diisotetradecanoylglycerol <-> Diisotetradecanoylphosphatidylglycerophosphate + CMP  (cytosol)
   Genes: UYJ00788.1

63. Lysophospholipase L1 (2-acylglycerophosphotidate, n-C14:0) (periplasm), EC 3.1.1.5
   H2O + 1-tetradecanoyl-sn-glycerol 3-phosphate <-> H+ + Glycerol-3-phosphate + Myristic acid  (cytosol)
   Genes: UYJ00640.1

64. Phosphatidylglycerol synthase (n-C12:0), EC 2.7.8.5
   Glycerol-3-phosphate + CDP-1,2-didodecanoylglycerol <-> Phosphatidylglycerophosphate didodecanoyl + CMP  (cytosol)
   Genes: UYJ00788.1

65. Phosphatidylglycerol synthase (n-C16:1), EC 2.7.8.5
   Glycerol-3-phosphate + CDP-1,2-dihexadec-9-enoylglycerol <-> Phosphatidylglycerophosphate dihexadec-9-enoyl + CMP  (cytosol)
   Genes: UYJ00788.1

66. Lysophospholipase L2 (2-acylglycerophosphoethanolamine, n-C14:0), EC 3.1.1.5
   2-Acyl-sn-glycero-3-phosphoethanolamine tetradecanoyl + H2O <-> Myristic acid + H+ + Glycerophosphoethanolamine  (cytosol)
   Genes: UYJ00640.1

67. Lysophospholipase L2 (2-acylglycerophosphoethanolamine, n-C18:1), EC 3.1.1.5
   2-Acyl-sn-glycero-3-phosphoethanolamine octadec-11-enoyl + H2O <-> H+ + Glycerophosphoethanolamine + octadecenoate  (cytosol)
   Genes: UYJ00640.1

68. Lysophospholipase L2 (2-acylglycerophosphoethanolamine, n-C18:0), EC 3.1.1.5
   2-Acyl-sn-glycero-3-phosphoethanolamine (n-C18:0) + H2O <-> H+ + Glycerophosphoethanolamine + ocdca  (cytosol)
   Genes: UYJ00640.1

69. Lysophospholipase L1 (2-acylglycerophosphoethanolamine, n-C14:0) (periplasm), EC 3.1.1.5
   1-Acyl-sn-glycero-3-phosphoethanolamine tetradecanoyl + H2O <-> H+ + Glycerophosphoethanolamine + Myristic acid  (cytosol)
   Genes: UYJ00640.1

70. Lysophospholipase L1 (2-acylglycerophosphoethanolamine, n-C12:0) (periplasm), EC 3.1.1.5
   1-Acyl-sn-glycero-3-phosphoethanolamine dodecanoyl + H2O <-> H+ + Glycerophosphoethanolamine + ddca  (cytosol)
   Genes: UYJ00640.1

71. Lysophospholipase L1 (2-acylglycerophosphoethanolamine, n-C16:0) (periplasm), EC 3.1.1.5
   1-Acyl-sn-glycero-3-phosphoethanolamine hexadecanoyl + H2O <-> H+ + Palmitate + Glycerophosphoethanolamine  (cytosol)
   Genes: UYJ00640.1

72. Lysophospholipase L1 (2-acylglycerophosphoglycerol, n-C16:0) (periplasm), EC 3.1.1.5
   1-Acyl-sn-glycero-3-phosphoglycerol hexadecanoyl + H2O <-> H+ + Palmitate + Glycerophosphoglycerol  (cytosol)
   Genes: UYJ00640.1

73. Lysophospholipase L2 (2-acylglycerophosphoglycerol, n-C16:0), EC 3.1.1.5
   2-Acyl-sn-glycero-3-phosphoglycerol hexadecanoyl + H2O <-> H+ + Palmitate + Glycerophosphoglycerol  (cytosol)
   Genes: UYJ00640.1

74. Glycerophosphodiester phosphodiesterase (Glycerophosphoglycerol), EC 3.1.4.46
   Glycerophosphoglycerol + H2O -> Glycerol + H+ + Glycerol-3-phosphate  (cytosol)
   Genes: UYJ02575.1

75. Lysophospholipase L1 (2-acylglycerophosphoglycerol, n-C16:1) (periplasm), EC 3.1.1.5
   1-Acyl-sn-glycero-3-phosphoglycerol hexadec-9-enoyl + H2O <-> H+ + Glycerophosphoglycerol + hexadecenoate  (cytosol)
   Genes: UYJ00640.1

76. Lysophospholipase L2 (2-acylglycerophosphoglycerol, n-C12:0), EC 3.1.1.5
   2-Acyl-sn-glycero-3-phosphoglycerol dodecanoyl + H2O <-> H+ + ddca + Glycerophosphoglycerol  (cytosol)
   Genes: UYJ00640.1

77. Lysophospholipase L1 (2-acylglycerophosphoglycerol, n-C12:0) (periplasm), EC 3.1.1.5
   1-Acyl-sn-glycero-3-phosphoglycerol dodecanoyl + H2O <-> H+ + ddca + Glycerophosphoglycerol  (cytosol)
   Genes: UYJ00640.1

78. Lysophospholipase L1 (2-acylglycerophosphoglycerol, n-C18:0) (periplasm), EC 3.1.1.5
   1-Acyl-sn-glycero-3-phosphoglycerol octadecanoyl + H2O <-> H+ + ocdca + Glycerophosphoglycerol  (cytosol)
   Genes: UYJ00640.1

79. Lysophospholipase L2 (2-acylglycerophosphoglycerol, n-C18:0), EC 3.1.1.5
   2-Acyl-sn-glycero-3-phosphoglycerol octadecanoyl + H2O <-> H+ + ocdca + Glycerophosphoglycerol  (cytosol)
   Genes: UYJ00640.1

80. Lysophospholipase L1 (2-acylglycerophosphoglycerol, n-C14:1) (periplasm), EC 3.1.1.5
   1-Acyl-sn-glycero-3-phosphoglycerol tetradec-7-enoyl + H2O <-> H+ + Glycerophosphoglycerol + tetradecenoate  (cytosol)
   Genes: UYJ00640.1

81. Lysophospholipase L2 (2-acylglycerophosphoglycerol, n-C14:0), EC 3.1.1.5
   2-Acyl-sn-glycero-3-phosphoglycerol tetradecanoyl + H2O <-> H+ + Glycerophosphoglycerol + Myristic acid  (cytosol)
   Genes: UYJ00640.1

82. Lysophospholipase L2 (2-acylglycerophosphoglycerol, n-C18:1), EC 3.1.1.5
   2-Acyl-sn-glycero-3-phosphoglycerol octadec-11-enoyl + H2O <-> H+ + Glycerophosphoglycerol + octadecenoate  (cytosol)
   Genes: UYJ00640.1

83. Lysophospholipase L1 (2-acylglycerophosphoglycerol, n-C14:0) (periplasm), EC 3.1.1.5
   1-Acyl-sn-glycero-3-phosphoglycerol tetradecanoyl + H2O <-> H+ + Glycerophosphoglycerol + Myristic acid  (cytosol)
   Genes: UYJ00640.1

84. Lysophospholipase L1 (2-acylglycerophosphoglycerol, n-C18:1) (periplasm), EC 3.1.1.5
   1-Acyl-sn-glycero-3-phosphoglycerol octadec-11-enoyl + H2O <-> H+ + Glycerophosphoglycerol + octadecenoate  (cytosol)
   Genes: UYJ00640.1

85. Lysophospholipase L2 (2-acylglycerophosphoglycerol, n-C16:1), EC 3.1.1.5
   2-Acyl-sn-glycero-3-phosphoglycerol hexadec-9-enoyl + H2O <-> H+ + Glycerophosphoglycerol + hexadecenoate  (cytosol)
   Genes: UYJ00640.1

86. fatty-acid--CoA ligase (hexadecenoate), peroxisomal
   ATP + CoA + hexadecenoate -> Hexadecenoyl-CoA + PPi + AMP  (cytosol)
   Genes: UYJ02643.1 or UYJ02642.1 or UYJ00960.1

87. Lysophospholipase L2 (2-acylglycerophosphoethanolamine, n-C16:1), EC 3.1.1.5
   2-Acyl-sn-glycero-3-phosphoethanolamine hexadec-9-enoyl + H2O <-> H+ + Glycerophosphoethanolamine + hexadecenoate  (cytosol)
   Genes: UYJ00640.1

88. Lysophospholipase L1 (2-acylglycerophosphoethanolamine, n-C14:1) (periplasm), EC 3.1.1.5
   1-Acyl-sn-glycero-3-phosphoethanolamine tetradec-7-enoyl + H2O <-> H+ + Glycerophosphoethanolamine + tetradecenoate  (cytosol)
   Genes: UYJ00640.1

89. fatty-acid--CoA ligase (octadecenoate)
   ATP + CoA + octadecenoate -> Octadecenoyl-CoA + PPi + AMP  (cytosol)
   Genes: UYJ02643.1 or UYJ02642.1 or UYJ00960.1

90. 1-tetradecanoyl-sn-glycerol 3-phosphate O-acyltransferase (n-C14:0), EC 2.3.1.51
   Myristoyl-ACP + 1-tetradecanoyl-sn-glycerol 3-phosphate + H+ -> ACP + 1,2-ditetradecanoyl-sn-glycerol 3-phosphate  (cytosol)
   Genes: UYJ02418.1 or UYJ00615.1

91. CDP-diacylglycerol synthetase (n-C14:0), EC 2.7.7.41
   CTP + 1,2-ditetradecanoyl-sn-glycerol 3-phosphate -> PPi + H+ + CDP-1,2-ditetradecanoylglycerol  (cytosol)
   Genes: UYJ01645.1

92. isohexadecanoyl-phosphatidate cytidylyltransferase, EC 2.7.7.41
   1,2-diisohexadecanoyl-sn-glycerol 3-phosphate + CTP -> CDP-1,2-diisohexadecanoylglycerol + PPi + H+  (cytosol)
   Genes: UYJ01645.1

93. 12-methyl-3-hydroxy-tetra-decanoyl-ACP hydro-lyase, EC 4.2.1.0
   12-methyl-3-hydroxy-tetra-decanoyl-ACP <-> 12-methyl-trans-tetra-dec-2-enoyl-ACP + H2O  (cytosol)
   Genes: UYJ02247.1

94. Lactose galactohydrolase, EC 3.2.1.108, 3.2.1.23
   LACT + H2O <-> D-Glucose + Galactose  (cytosol)
   Genes: UYJ02596.1 or UYJ00698.1 or UYJ00653.1